One subsystem of AGORA 1.03 Enterococcus sp. 7L76, a genome-scale metabolic model of Enterococcus sp. 7L76: 19 reactions and 22 genes.

1. acetaldehyde dehydrogenase (acetylating), EC 1.2.1.10
   acetaldehyde + CoA + NAD+ <-> Acetyl-CoA + H+ + NADH  (cytosol)
   Genes: 657310.3.peg.1395

2. Acetyl-CoA:carbon-dioxide ligase (ADP-forming)
   Acetyl-CoA + Carboxybiotin-carboxyl-carrier protein -> Holocarboxylase (biotin covalent bound to Lys residue of apoC) + Malonyl-CoA  (cytosol)
   Genes: 657310.3.peg.1129 and 657310.3.peg.1130

3. Pyruvate-flavodoxin oxidoreductase (EC 1.2.7.-)
   Acetyl-CoA + CO2 + Reduced ferredoxin <-> CoA + Oxidized ferredoxin + H+ + pyruvate  (cytosol)
   Genes: 657310.3.peg.468 or 657310.3.peg.851

4. D-Lactate Dehydrogenase, EC 1.1.1.28
   (R)-lactate + NAD+ <-> H+ + NADH + pyruvate  (cytosol)
   Genes: 657310.3.peg.1742

5. pyruvate formate lyase, EC 2.3.1.54
   CoA + pyruvate -> Acetyl-CoA + Formate  (cytosol)
   Genes: 657310.3.peg.33 and 657310.3.peg.34 and 657310.3.peg.35

6. phosphotransacetylase, EC 2.3.1.8
   Acetyl-CoA + phosphate <-> Acetyl phosphate + CoA  (cytosol)
   Genes: 657310.3.peg.1347

7. acetate kinase, EC 2.7.2.1, 2.7.2.15
   acetate + ATP <-> Acetyl phosphate + ADP  (cytosol)

8. alcohol dehydrogenase (glycerol), EC 1.1.1.21, 1.1.1.72
   D-Glyceraldehyde + H+ + NADH <-> Glycerol + NAD+  (cytosol)
   Genes: 657310.3.peg.1395 or 657310.3.peg.57 or 657310.3.peg.967

9. alcohol dehydrogenase (butanol), EC 1.1.1, 1.1.1.-
   butanol + NAD+ <-> Butanal + H+ + NADH  (cytosol)
   Genes: 657310.3.peg.766

10. Dihydroxyacetone phosphotransferase, EC 2.7.1.121
   glycerone + Phosphoenolpyruvate -> Dihydroxyacetone phosphate + pyruvate  (cytosol)
   Genes: 657310.3.peg.2640 and 657310.3.peg.2641 and 657310.3.peg.2642

11. Methylglyoxal Synthase, EC 4.2.3.3
   Dihydroxyacetone phosphate -> methylglyoxal + phosphate  (cytosol)
   Genes: 657310.3.peg.1358

12. Lactoylglutathione Lyase, EC 4.4.1.5
   Reduced glutathione + methylglyoxal -> (R)-S-lactoylglutathionate(1-)  (cytosol)
   Genes: 657310.3.peg.2373

13. Hydroxyacylglutathione Hydrolase, EC 3.1.2.6
   H2O + (R)-S-lactoylglutathionate(1-) -> Reduced glutathione + H+ + (R)-lactate  (cytosol)
   Genes: 657310.3.peg.687

14. D-Lactate dehydrogenase irreversible
   2 Ferricytochrome c + (R)-lactate -> 2 Ferrocytochrome C + 2 H+ + pyruvate  (cytosol)
   Genes: 657310.3.peg.1742

15. D-lactate dehydrogenase
   (R)-lactate + Ubiquinone-8 -> pyruvate + Ubiquinol-8  (cytosol)
   Genes: 657310.3.peg.1742

16. Lactaldehyde Dehydrogenase, EC 1.2.1.22
   H2O + (S)-lactaldehyde + NAD+ -> 2 H+ + (S)-lactate + NADH  (cytosol)
   Genes: 657310.3.peg.823

17. L-Lactate dehydrogenase, irreversible
   2 Ferricytochrome c + (S)-lactate -> 2 Ferrocytochrome C + 2 H+ + pyruvate  (cytosol)
   Genes: 657310.3.peg.1715 or 657310.3.peg.824

18. L-Lactate dehydrogenase (ubiquinone), EC 1.1.2.3
   (S)-lactate + Ubiquinone-8 -> pyruvate + Ubiquinol-8  (cytosol)
   Genes: 657310.3.peg.1715 or 657310.3.peg.824

19. L-Lactate dehydrogenase (menaquinone), EC 1.1.2.3
   (S)-lactate + Menaquinone 8 -> Menaquinol 8 + pyruvate  (cytosol)
   Genes: 657310.3.peg.1715 or 657310.3.peg.824

Genes: 657310.3.peg.1395, 657310.3.peg.1129, 657310.3.peg.1130, 657310.3.peg.57, 657310.3.peg.967, 657310.3.peg.766, 657310.3.peg.2640, 657310.3.peg.2641, 657310.3.peg.2642, 657310.3.peg.1742, 657310.3.peg.687, 657310.3.peg.823, 657310.3.peg.2373, 657310.3.peg.1715, 657310.3.peg.824, 657310.3.peg.1358, 657310.3.peg.33, 657310.3.peg.34, 657310.3.peg.35, 657310.3.peg.468, 657310.3.peg.851, 657310.3.peg.1347

Subsystem: Pyruvate metabolism